One subsystem of PheH2_transposed_filled_constrained (YahyaFarooqi/AntiGEM), a genome-scale metabolic model of Bacillus subtilis subsp. subtilis str. 168: 4 reactions and 6 genes.
The model file names no subsystems; reactions are grouped by the subsystem or pathway that their identifiers have in BiGG, VMH, KEGG or MetaCyc, so a group may be only a fragment of its pathway.

reaction | equation | compartment | EC | gene rule | PMID
Alanine racemase | L-Alanine => D-Alanine | cytosol | 5.1.1.1 | alrA | -
L-alanine transaminase | L-Glutamate + Pyruvate => 2-Oxoglutarate + L-Alanine | cytosol | 2.6.1.2 | yugH | -
Asparagine synthase (glutamine-hydrolysing) | L-Aspartate + ATP + L-Glutamine + H2O => AMP + L-Asparagine + L-Glutamate + H+ + Diphosphate | cytosol | 6.3.5.4 | asnB or asnO or asnH | -
Aspartate transaminase | L-Glutamate + Oxaloacetate => 2-Oxoglutarate + L-Aspartate | cytosol | 2.6.1.1 | aspB | -

Genes: alrA, yugH, asnB, asnO, asnH, aspB

Subsystem: Alanine and Aspartate Metabolism